# Metabolic pathways - Bombyx mori (domestic silkworm) (part 5 of 10)
KEGG pathway bmor01100
Organism: Bombyx mori (domestic silkworm) (Eukaryotes > Animals > Insects > Lepidoptera)
The steps and any description are KEGG's general ones. This genome's genes are matched to them by orthology.

## Heparan sulfate degradation (module M00078, partly present)
Step 4: (GlcA)2 (GlcN)1 (GlcNAc)1 (S)3 <=> (GlcA)2 (GlcN)1 (GlcNAc)1 (S)2. G13036 + H2O <=> G13037 + Sulfate (R07814, EC 3.10.1.1). Catalysed by N-sulfoglucosamine sulfohydrolase: Sgsh (101737423).
Step 5: (GlcA)2 (GlcN)1 (GlcNAc)1 (S)2 <=> (GlcA)2 (GlcNAc)2 (S)2. Acetyl-CoA + G13037 <=> CoA + G13038 (R07815, EC 2.3.1.78). Catalysed by heparan-alpha-glucosaminide N-acetyltransferase: 101742059, Hgsnat (101742351).
Step 6: (GlcA)2 (GlcNAc)2 (S)2 <=> (GlcA)2 (GlcNAc)1 (S)2. G13038 + H2O <=> G13039 + N-Acetyl-D-glucosamine (R07816, EC 3.2.1.50). Catalysed by alpha-N-acetylglucosaminidase: Naglu (110384698).
Step 7: (GlcA)2 (GlcNAc)1 (S)2 <=> (GlcA)2 (GlcNAc)1 (S)1. Reaction R07817. No gene is listed for this step.
Step 8: (GlcA)2 (GlcNAc)1 (S)1 <=> (GlcA)1 (GlcNAc)1 (S)1. G13040 + H2O <=> G09660 + D-Glucuronate (R07818, EC 3.2.1.31). Catalysed by beta-glucuronidase: 101736859.
Step 9: (GlcA)1 (GlcNAc)1 (S)1 <=> (GlcA)1 (GlcNAc)1. G09660 + H2O <=> G02632 + Sulfate (R07819, EC 3.1.6.14). Catalysed by N-acetylglucosamine-6-sulfatase: 101745680.

## beta-Oxidation, peroxisome, tri/dihydroxycholestanoyl-CoA => choloyl/chenodeoxycholoyl-CoA (module M00862, partly present)
Step 1: (25S)-3alpha,7alpha,12alpha-Trihydroxy-5beta-cholestan-26-oyl-CoA <=> (24E)-3alpha,7alpha,12alpha-Trihydroxy-5beta-cholest-24-enoyl-CoA. Reaction R08735. No gene is listed for this step.
Step 2: (24E)-3alpha,7alpha,12alpha-Trihydroxy-5beta-cholest-24-enoyl-CoA <=> (24R,25R)-3alpha,7alpha,12alpha,24-Tetrahydroxy-5beta-cholestanoyl-CoA. (24R,25R)-3alpha,7alpha,12alpha,24-Tetrahydroxy-5beta-cholestanoyl-CoA <=> (24E)-3alpha,7alpha,12alpha-Trihydroxy-5beta-cholest-24-enoyl-CoA + H2O (R04813, EC 4.2.1.107). Catalysed by (3R)-3-hydroxyacyl-CoA dehydrogenase / 3a,7a,12a-trihydroxy-5b-cholest-24-enoyl-CoA hydratase / enoyl-CoA hydratase 2: 101745499.
Step 3: (24R,25R)-3alpha,7alpha,12alpha,24-Tetrahydroxy-5beta-cholestanoyl-CoA <=> 3alpha,7alpha,12alpha-Trihydroxy-5beta-24-oxocholestanoyl-CoA. (24R,25R)-3alpha,7alpha,12alpha,24-Tetrahydroxy-5beta-cholestanoyl-CoA + NAD+ <=> 3alpha,7alpha,12alpha-Trihydroxy-5beta-24-oxocholestanoyl-CoA + NADH + H+ (R04812, EC 1.1.1.-). Catalysed by (3R)-3-hydroxyacyl-CoA dehydrogenase / 3a,7a,12a-trihydroxy-5b-cholest-24-enoyl-CoA hydratase / enoyl-CoA hydratase 2: 101745499.
Step 4: 3alpha,7alpha,12alpha-Trihydroxy-5beta-24-oxocholestanoyl-CoA <=> Choloyl-CoA. Propanoyl-CoA + Choloyl-CoA <=> CoA + 3alpha,7alpha,12alpha-Trihydroxy-5beta-24-oxocholestanoyl-CoA (R03719, EC 2.3.1.176). Catalysed by sterol carrier protein 2: ScpX.
Step 5: New starting compound: (25S)-3alpha,7alpha-Dihydroxy-5beta-cholestanoyl-CoA <=> (24E)-3alpha,7alpha-Dihydroxy-5beta-cholest-24-enoyl-CoA. Reaction R08740. No gene is listed for this step.
Step 6: (24E)-3alpha,7alpha-Dihydroxy-5beta-cholest-24-enoyl-CoA <=> (24R,25R)-3alpha,7alpha,24-Trihydroxy-5beta-cholestanoyl-CoA. (24E)-3alpha,7alpha-Dihydroxy-5beta-cholest-24-enoyl-CoA + H2O <=> (24R,25R)-3alpha,7alpha,24-Trihydroxy-5beta-cholestanoyl-CoA (R04809, EC 4.2.1.107). Catalysed by (3R)-3-hydroxyacyl-CoA dehydrogenase / 3a,7a,12a-trihydroxy-5b-cholest-24-enoyl-CoA hydratase / enoyl-CoA hydratase 2: 101745499.
Step 7: (24R,25R)-3alpha,7alpha,24-Trihydroxy-5beta-cholestanoyl-CoA <=> 3alpha,7alpha-Dihydroxy-5beta-24-oxocholestanoyl-CoA. (24R,25R)-3alpha,7alpha,24-Trihydroxy-5beta-cholestanoyl-CoA + NAD+ <=> 3alpha,7alpha-Dihydroxy-5beta-24-oxocholestanoyl-CoA + NADH + H+ (R04810, EC 1.1.1.-). Catalysed by (3R)-3-hydroxyacyl-CoA dehydrogenase / 3a,7a,12a-trihydroxy-5b-cholest-24-enoyl-CoA hydratase / enoyl-CoA hydratase 2: 101745499.
Step 8: 3alpha,7alpha-Dihydroxy-5beta-24-oxocholestanoyl-CoA <=> Chenodeoxycholoyl-CoA. Propanoyl-CoA + Chenodeoxycholoyl-CoA <=> CoA + 3alpha,7alpha-Dihydroxy-5beta-24-oxocholestanoyl-CoA (R04811, EC 2.3.1.176). Catalysed by sterol carrier protein 2: ScpX.

## Heme biosynthesis, bacteria, glutamyl-tRNA => coproporphyrin III => heme (module M00926, partly present)
Step 1: L-Glutamyl-tRNA(Glu) <=> (S)-4-Amino-5-oxopentanoate. Reaction R04109. No gene is listed for this step.
Step 2: (S)-4-Amino-5-oxopentanoate <=> 5-Aminolevulinate. Reaction R02272. No gene is listed for this step.
Step 3: 5-Aminolevulinate <=> Porphobilinogen. Reaction R00036 (110385631), as in step 2 of module M00868.
Step 4: Porphobilinogen <=> Hydroxymethylbilane. Reaction R00084 (l(3)02640), as in step 3 of module M00868.
Step 5: Hydroxymethylbilane <=> Uroporphyrinogen III. Reaction R03165 (Uros1), as in step 4 of module M00868.
Step 6: Uroporphyrinogen III <=> Coproporphyrinogen III. Reaction R03197 (Urod), as in step 5 of module M00868.
Step 7: Coproporphyrinogen III <=> Coproporphyrin III. Coproporphyrinogen III + 3 Oxygen <=> Coproporphyrin III + 3 Hydrogen peroxide (R04178, EC 1.3.3.15). Catalysed by protoporphyrinogen/coproporphyrinogen III oxidase: Ppox.
Step 8: Coproporphyrin III <=> Fe-coproporphyrin III. Fe-coproporphyrin III + 2 H+ <=> Coproporphyrin III + Fe2+ (R11329, EC 4.99.1.9). Catalysed by protoporphyrin/coproporphyrin ferrochelatase: FeCH.
Step 9: Fe-coproporphyrin III <=> Heme. Reaction R11522. No gene is listed for this step.

## NAD biosynthesis, tryptophan => quinolinate => NAD (module M00912, partly present)
Step 1: L-Tryptophan <=> L-Formylkynurenine. L-Tryptophan + Oxygen <=> L-Formylkynurenine (R00678, EC 1.13.11.11). Catalysed by tryptophan 2,3-dioxygenase: vermilion (101741137).
Step 2: L-Formylkynurenine <=> L-Kynurenine. L-Formylkynurenine + H2O <=> Formate + L-Kynurenine (R01959, EC 3.5.1.9). Catalysed by arylformamidase: 101745043, 101745191.
Step 3: L-Kynurenine <=> 3-Hydroxy-L-kynurenine. L-Kynurenine + Oxygen + NADPH + H+ <=> 3-Hydroxy-L-kynurenine + NADP+ + H2O (R01960, EC 1.14.13.9). Catalysed by kynurenine 3-monooxygenase: cn (692509).
Step 4: 3-Hydroxy-L-kynurenine <=> 3-Hydroxyanthranilate. 3-Hydroxy-L-kynurenine + H2O <=> 3-Hydroxyanthranilate + L-Alanine (R02668, EC 3.7.1.3). Catalysed by kynureninase: Kynu (100233161).
Step 5: 3-Hydroxyanthranilate <=> 2-Amino-3-carboxymuconate semialdehyde. Reaction R02665. No gene is listed for this step.
Step 6: 2-Amino-3-carboxymuconate semialdehyde <=> Quinolinate. Quinolinate + H2O <=> 2-Amino-3-carboxymuconate semialdehyde (R04293). Non-enzymatic.
Step 7: Quinolinate <=> Nicotinate D-ribonucleotide. Reaction R03348. No gene is listed for this step.
Step 8: Nicotinate D-ribonucleotide <=> Deamino-NAD+. ATP + Nicotinate D-ribonucleotide <=> Diphosphate + Deamino-NAD+ (R03005, EC 2.7.7.1, 2.7.7.18). Catalysed by nicotinamide mononucleotide adenylyltransferase: Nmnat (101746962).
Step 9: Deamino-NAD+ <=> NAD+. ATP + Deamino-NAD+ + L-Glutamine + H2O <=> AMP + Diphosphate + NAD+ + L-Glutamate (R00257, EC 6.3.5.1). Catalysed by NAD+ synthase (glutamine-hydrolysing): Nadsyn (101735515).

## Catecholamine biosynthesis, tyrosine => dopamine => noradrenaline => adrenaline (module M00042, partly present)
Step 1: L-Tyrosine <=> 3,4-Dihydroxy-L-phenylalanine. L-Tyrosine + Oxygen <=> 3,4-Dihydroxy-L-phenylalanine + H2O (R00731, EC 1.14.18.1). Catalysed by tyrosinase: 101742744, PPO1 (692758). Alternatively: Tetrahydrobiopterin + L-Tyrosine + Oxygen <=> 3,4-Dihydroxy-L-phenylalanine + Dihydrobiopterin + H2O (R01815, EC 1.14.16.2). Catalysed by tyrosine 3-monooxygenase: ple (100270767).
Step 2: 3,4-Dihydroxy-L-phenylalanine <=> Dopamine. 3,4-Dihydroxy-L-phenylalanine <=> Dopamine + CO2 (R02080, EC 4.1.1.28). Catalysed by aromatic-L-amino-acid/L-tryptophan decarboxylase: 101745777, 692675.
Step 3: Dopamine <=> L-Noradrenaline. Dopamine + 2 Ascorbate + Oxygen <=> L-Noradrenaline + 2 Monodehydroascorbate + H2O (R02535, EC 1.14.17.1). Catalysed by dopamine beta-monooxygenase: Tbh (100862766).
Step 4: L-Noradrenaline <=> L-Adrenaline. Reaction R02533. No gene is listed for this step.

## Keratan sulfate degradation (module M00079, partly present)
Step 1: Keratan sulfate <=> (Gal)2 (GlcNAc)2 (S)3. Reaction R07805. No gene is listed for this step.
Step 2: (Gal)2 (GlcNAc)2 (S)3 <=> (Gal)2 (GlcNAc)2 (S)2. Reaction R07806. No gene is listed for this step.
Step 3: (Gal)2 (GlcNAc)2 (S)2 <=> (Gal)1 (GlcNAc)2 (S)2. G01977 + H2O <=> G13073 + D-Galactose (R07807, EC 3.2.1.23). Catalysed by beta-galactosidase: rudimentary (100302607).
Step 4: (Gal)1 (GlcNAc)2 (S)2 <=> (Gal)1 (GlcNAc)2 (S)1. G13073 + H2O <=> G13074 + Sulfate (R07808, EC 3.1.6.14). Catalysed by N-acetylglucosamine-6-sulfatase: 101745680.
Step 5: (Gal)1 (GlcNAc)2 (S)1 <=> (Gal)1 (GlcNAc)1 (S)1. G13074 + H2O <=> G01391 + N-Acetyl-D-glucosamine (R07809, EC 3.2.1.52). Catalysed by hexosaminidase: Hexo2 (100038345), GlcNAcase2 (100101196), 101745028, GlcNAcase3 (692647), Hexo1 (693032).
* Alternative to steps 4-5: (Gal)1 (GlcNAc)2 (S)2 <=> (Gal)1 (GlcNAc)1 (S)1. G13073 + H2O <=> G01391 + N-Acetyl-D-glucosamine 6-sulfate (R07810, EC 3.2.1.52). Catalysed by hexosaminidase: Hexo2, GlcNAcase2, 101745028, GlcNAcase3, Hexo1.

## Lipoic acid biosynthesis, plants and bacteria, octanoyl-ACP => dihydrolipoyl-E2/H (module M00881, partly present)
Step 1: Octanoyl-[acp] <=> [Lipoyl-carrier protein E2]-N6-octanoyl-L-lysine. Octanoyl-[acp] + Lipoyl-carrier protein E2 <=> [Lipoyl-carrier protein E2]-N6-octanoyl-L-lysine + Acyl-carrier protein (R12427, EC 2.3.1.181). Catalysed by lipoyltransferase 1: Lipt1.
Step 2: [Lipoyl-carrier protein E2]-N6-octanoyl-L-lysine <=> Enzyme N6-(dihydrolipoyl)lysine. [Lipoyl-carrier protein E2]-N6-octanoyl-L-lysine + [Fe-S] cluster scaffold protein carrying a [4Fe-4S]2+ cluster + 2 S-Adenosyl-L-methionine + 2 Reduced [2Fe-2S] ferredoxin + 8 H+ <=> Enzyme N6-(dihydrolipoyl)lysine + [Fe-S] cluster scaffold protein + 2 Hydrogen sulfide + 4 Fe2+ + 2 L-Methionine + 2 5'-Deoxyadenosine + 2 Oxidized [2Fe-2S] ferredoxin (R12423, EC 2.8.1.8). Catalysed by lipoyl synthase: Las.
Step 3: From the substrate of step 1: Octanoyl-[acp] <=> [Glycine cleavage system H]-N6-octanoyl-L-lysine. Reaction R12428 (Lipt2), as in step 1 of module M00883.
Step 4: [Glycine cleavage system H]-N6-octanoyl-L-lysine <=> Dihydrolipoylprotein. Reaction R12424 (Las), as in step 2 of module M00883.

## Inositol phosphate metabolism, Ins(1,3,4,5)P4 => Ins(1,3,4)P3 => myo-inositol (module M00131, partly present)
Step 1: 1D-myo-Inositol 1,3,4,5-tetrakisphosphate <=> 1D-myo-Inositol 1,3,4-trisphosphate. 1D-myo-Inositol 1,3,4,5-tetrakisphosphate + H2O <=> 1D-myo-Inositol 1,3,4-trisphosphate + Orthophosphate (R03430, EC 3.1.3.56). Catalysed by inositol polyphosphate 5-phosphatase INPP5A: 5PtaseI (101743221); inositol polyphosphate 5-phosphatase INPP5J/K: 101740803.
Step 2: 1D-myo-Inositol 1,3,4-trisphosphate <=> D-myo-Inositol 3,4-bisphosphate. 1D-myo-Inositol 1,3,4-trisphosphate + H2O <=> D-myo-Inositol 3,4-bisphosphate + Orthophosphate (R03427, EC 3.1.3.57). Catalysed by inositol polyphosphate 1-phosphatase: Ipp (101745603).
Step 3: D-myo-Inositol 3,4-bisphosphate <=> 1D-myo-Inositol 3-phosphate. Reaction R04372. No gene is listed for this step.
Step 4: 1D-myo-Inositol 3-phosphate <=> myo-Inositol. 1D-myo-Inositol 3-phosphate + H2O <=> myo-Inositol + Orthophosphate (R01187, EC 3.1.3.25). Catalysed by myo-inositol-1(or 4)-monophosphatase: 101736504.

## Dermatan sulfate degradation (module M00076, partly present)
Step 1: Dermatan sulfate <=> (GalNAc)2 (GlcA)1 (LIdoA)1 (S)3. Reaction R07820. No gene is listed for this step.
Step 2: (GalNAc)2 (GlcA)1 (LIdoA)1 (S)3 <=> (GalNAc)2 (GlcA)1 (LIdoA)1 (S)2. G13041 + H2O <=> G13042 + Sulfate (R07821, EC 3.1.6.13). Catalysed by iduronate 2-sulfatase: Ids.
Step 3: (GalNAc)2 (GlcA)1 (LIdoA)1 (S)2 <=> (GalNAc)2 (GlcA)1 (S)2. Reaction R07822. No gene is listed for this step.
Step 4: (GalNAc)2 (GlcA)1 (S)2 <=> (GalNAc)2 (GlcA)1 (S)1. G12336 + H2O <=> G13043 + Sulfate (R07823, EC 3.1.6.12). Catalysed by arylsulfatase B: 101737480, 101737544, 101737902.
Step 5: (GalNAc)2 (GlcA)1 (S)1 <=> DWA-2. G13043 + H2O <=> DWA-2 + N-Acetylgalactosamine (R07824, EC 3.2.1.35). Catalysed by hyaluronoglucosaminidase: 101735594.

## Glycosaminoglycan biosynthesis, chondroitin sulfate backbone (module M00058, partly present)
Step 1: (Gal)2 (GlcA)1 (Xyl)1 (Ser)1 <=> (Gal)2 (GalNAc)1 (GlcA)1 (Xyl)1 (Ser)1. Reaction R05929. No gene is listed for this step.
Step 2: (Gal)2 (GalNAc)1 (GlcA)1 (Xyl)1 (Ser)1 <=> (Gal)2 (GalNAc)1 (GlcA)2 (Xyl)1 (Ser)1. UDP-D-glucuronate + G00158 <=> UDP + G00159 (R05931, EC 2.4.1.226). Catalysed by chondroitin polymerizing factor: Chpf (101741187); chondroitin sulfate synthase: Chsy (101736840).
Step 3: (Gal)2 (GalNAc)1 (GlcA)2 (Xyl)1 (Ser)1 <=> (Gal)2 (GalNAc)2 (GlcA)2 (Xyl)1 (Ser)1. UDP-N-acetyl-D-galactosamine + G00159 <=> UDP + G00160 (R05932, EC 2.4.1.175). Catalysed by chondroitin polymerizing factor: Chpf; chondroitin sulfate synthase: Chsy.

## Melatonin biosynthesis, animals, tryptophan => serotonin => melatonin (module M00037, partly present)
Step 1: L-Tryptophan <=> 5-Hydroxy-L-tryptophan. Tetrahydrobiopterin + L-Tryptophan + Oxygen <=> 5-Hydroxy-L-tryptophan + Dihydrobiopterin + H2O (R01814, EC 1.14.16.4). Catalysed by tryptophan 5-monooxygenase: Trhn (101740691).
Step 2: 5-Hydroxy-L-tryptophan <=> Serotonin. 5-Hydroxy-L-tryptophan <=> Serotonin + CO2 (R02701, EC 4.1.1.28). Catalysed by aromatic-L-amino-acid/L-tryptophan decarboxylase: 101745777, 692675.
Step 3: Serotonin <=> N-Acetylserotonin. Reaction R02911. No gene is listed for this step.
Step 4: N-Acetylserotonin <=> Melatonin. Reaction R03130. No gene is listed for this step.

## Phosphatidylethanolamine (PE) biosynthesis, PA => PS => PE (module M00093, partly present)
Step 1: Phosphatidate <=> CDP-diacylglycerol. CTP + Phosphatidate <=> Diphosphate + CDP-diacylglycerol (R01799, EC 2.7.7.41). Catalysed by phosphatidate cytidylyltransferase: Cds (101741056).
Step 2: CDP-diacylglycerol <=> Phosphatidylserine. Reaction R01800. No gene is listed for this step.
Step 3: Phosphatidylserine <=> Phosphatidylethanolamine. Phosphatidylserine <=> Phosphatidylethanolamine + CO2 (R02055, EC 4.1.1.65). Catalysed by phosphatidylserine decarboxylase: Pisd (101736119).

## Further reactions
* (25R)-3alpha,7alpha,12alpha-Trihydroxy-5beta-cholestan-26-oyl-CoA <=> (25S)-3alpha,7alpha,12alpha-Trihydroxy-5beta-cholestan-26-oyl-CoA (R08734, EC 5.1.99.4). Catalysed by alpha-methylacyl-CoA racemase: Amacr (101736242).
* (25R)-3alpha,7alpha-Dihydroxy-5beta-cholestanoyl-CoA <=> (25S)-3alpha,7alpha-Dihydroxy-5beta-cholestanoyl-CoA (R08739, EC 5.1.99.4). Catalysed by alpha-methylacyl-CoA racemase: Amacr.
* Delta7-Avenasterol <=> 5-Dehydroavenasterol. Delta7-Avenasterol + 2 Ferrocytochrome b5 + Oxygen + 2 H+ <=> 5-Dehydroavenasterol + 2 Ferricytochrome b5 + 2 H2O (R07486, EC 1.14.19.20). Catalysed by Delta7-sterol 5-desaturase: 101741096.
* Isofucosterol <=> beta-Sitosterol. Isofucosterol + NADPH + H+ <=> beta-Sitosterol + NADP+ (R07488, EC 1.3.1.-). Catalysed by Delta24-sterol reductase: 101738979, 101746101.
* Episterol <=> 5-Dehydroepisterol. Episterol + 2 Ferrocytochrome b5 + Oxygen + 2 H+ <=> 5-Dehydroepisterol + 2 Ferricytochrome b5 + 2 H2O (R07491, EC 1.14.19.20). Catalysed by Delta7-sterol 5-desaturase: 101741096.
* 24-Methylenecholesterol <=> Campesterol. 24-Methylenecholesterol + NADPH + H+ <=> Campesterol + NADP+ (R07493, EC 1.3.1.-). Catalysed by Delta24-sterol reductase: 101738979, 101746101.
* 4,4-Dimethyl-5alpha-cholesta-8,14,24-trien-3beta-ol <=> 14-Demethyllanosterol. 14-Demethyllanosterol + NADP+ <=> 4,4-Dimethyl-5alpha-cholesta-8,14,24-trien-3beta-ol + NADPH + H+ (R05639, EC 1.3.1.70). Catalysed by Delta14-sterol reductase (lamin-B receptor): LBR (101737517).
* Zymosterol <=> 5alpha-Cholest-8-en-3beta-ol. Zymosterol + NADPH + H+ <=> 5alpha-Cholest-8-en-3beta-ol + NADP+ (R07498, EC 1.3.1.72). Catalysed by Delta24-sterol reductase: 101738979, 101746101.
* Lathosterol <=> 7-Dehydrocholesterol. Lathosterol + 2 Ferrocytochrome b5 + Oxygen + 2 H+ <=> 7-Dehydrocholesterol + 2 Ferricytochrome b5 + 2 H2O (R07215, EC 1.14.19.20). Catalysed by Delta7-sterol 5-desaturase: 101741096.
* OPC8-CoA <=> trans-2-Enoyl-OPC8-CoA. OPC8-CoA + FAD <=> trans-2-Enoyl-OPC8-CoA + FADH2 (R07888, EC 1.3.3.6). Catalysed by acyl-CoA oxidase: 101735662, 101743803, 101744100, 101744242, 101744386, 101744530, 101744675, Acox3.
* OPC6-CoA <=> trans-2-Enoyl-OPC6-CoA. OPC6-CoA + FAD <=> trans-2-Enoyl-OPC6-CoA + FADH2 (R07892, EC 1.3.3.6). Catalysed by acyl-CoA oxidase: 101735662, 101743803, 101744100, 101744242, 101744386, 101744530, 101744675, Acox3.
* OPC4-CoA <=> trans-2-Enoyl-OPC4-CoA. OPC4-CoA + FAD <=> trans-2-Enoyl-OPC4-CoA + FADH2 (R07896, EC 1.3.3.6). Catalysed by acyl-CoA oxidase: 101735662, 101743803, 101744100, 101744242, 101744386, 101744530, 101744675, Acox3.
* 4-Coumarate <=> p-Coumaroyl-CoA. ATP + 4-Coumarate + CoA <=> AMP + Diphosphate + p-Coumaroyl-CoA (R01616, EC 6.2.1.12). Catalysed by 4-coumarate--CoA ligase: 100852387, 101735849, 101735928, 101736191, 101736671, 101738385, 101739690, 101740569, 101741615, 101743461, 101744559, 101745810, 101746546, 101746908, 101747041, 101747180, 119628391, 119630586.
* Pyruvate <=> Oxaloacetate. ATP + Pyruvate + HCO3- <=> ADP + Orthophosphate + Oxaloacetate (R00344, EC 6.4.1.1). Catalysed by pyruvate carboxylase: PCB (101737640).
* Citrate <=> Acetyl-CoA. ATP + Citrate + CoA <=> ADP + Orthophosphate + Acetyl-CoA + Oxaloacetate (R00352, EC 2.3.3.8). Catalysed by ATP citrate (pro-S)-lyase: ATPCL (101741993).
* 2-Oxoglutarate <=> L-Glutamate. L-Glutamate + NADP+ + H2O <=> 2-Oxoglutarate + Ammonia + NADPH + H+ (R00248, EC 1.4.1.3). Catalysed by glutamate dehydrogenase (NAD(P)+): 101737231, Gdh (692939).
* D-Erythrose 4-phosphate + Glycerone phosphate <=> Sedoheptulose 1,7-bisphosphate. Sedoheptulose 1,7-bisphosphate <=> Glycerone phosphate + D-Erythrose 4-phosphate (R01829, EC 4.1.2.13). Catalysed by fructose-bisphosphate aldolase, class I: 101743550, Ald1.
* 3-Methyl-2-oxobutanoic acid <=> L-Valine. L-Valine + 2-Oxoglutarate <=> 3-Methyl-2-oxobutanoic acid + L-Glutamate (R01214, EC 2.6.1.42). Catalysed by branched-chain amino acid aminotransferase: Bcat.
* (S)-3-Methyl-2-oxopentanoic acid <=> L-Isoleucine. L-Isoleucine + 2-Oxoglutarate <=> (S)-3-Methyl-2-oxopentanoic acid + L-Glutamate (R02199, EC 2.6.1.42). Catalysed by branched-chain amino acid aminotransferase: Bcat.
* Dolichyl phosphate D-mannose + [Protein]-L-serine <=> (Man)1 (Ser/Thr)1. Dolichyl phosphate D-mannose + [Protein]-L-serine <=> Dolichyl phosphate + G13027 (R07620, EC 2.4.1.109). Catalysed by dolichyl-phosphate-mannose-protein mannosyltransferase: twisted (101741371), rt (101747223).
* (GalNAc)1 (GlcNAc)1 (Man)1 (Rib-ol)1 (P)2 (Ser/Thr)1 <=> (GalNAc)1 (GlcNAc)1 (Man)1 (Rib-ol)2 (P)3 (Ser/Thr)1. G13093 + CDP-ribitol <=> G13094 + CMP (R12295, EC 2.7.8.-). Catalysed by fukutin-related protein: 101735578.
* (GalNAc)1 (GlcNAc)1 (Man)1 (Rib-ol)2 (Xyl)1 (P)3 (Ser/Thr)1 <=> (GalNAc)1 (GlcA)1 (GlcNAc)1 (Man)1 (Rib-ol)2 (Xyl)1 (P)3 (Ser/Thr)1. G13095 + UDP-D-glucuronate <=> G13096 + UDP (R12296, EC 2.4.1.-). Catalysed by beta-1,4-glucuronyltransferase 1: 101741912.
* (GalNAc)1 (GlcA)1 (GlcNAc)1 (Man)1 (Rib-ol)2 (Xyl)1 (P)3 (Ser/Thr)1 <=> (GalNAc)1 (GlcA)1 (GlcNAc)1 (Man)1 (Rib-ol)2 (Xyl)2 (P)3 (Ser/Thr)1. G13096 + UDP-D-xylose <=> G13097 + UDP (R12297, EC 2.4.2.-). Catalysed by glycosyltransferase-like protein LARGE: 101744219.
* (GalNAc)1 (GlcA)1 (GlcNAc)1 (Man)1 (Rib-ol)2 (Xyl)2 (P)3 (Ser/Thr)1 <=> (GalNAc)1 (GlcA)2 (GlcNAc)1 (Man)1 (Rib-ol)2 (Xyl)2 (P)3 (Ser/Thr)1. G13097 + UDP-D-glucuronate <=> G13098 + UDP (R12298, EC 2.4.1.-). Catalysed by glycosyltransferase-like protein LARGE: 101744219.
* D-Glycerate <=> 2-Phospho-D-glycerate. D-Glycerate + ATP <=> 2-Phospho-D-glycerate + ADP (R08572, EC 2.7.1.165). Catalysed by glycerate 2-kinase: 101741390.
* L-Glutamate <=> L-Glutamyl-tRNA(Glu). tRNA(Glu) + L-Glutamate + ATP <=> L-Glutamyl-tRNA(Glu) + Diphosphate + AMP (R05578, EC 6.1.1.17). Catalysed by glutamyl-tRNA synthetase: GluRS-m (101738873); bifunctional glutamyl/prolyl-tRNA synthetase: GluProRS (101739247).
* Malonyl-[acp] methyl ester <=> 3-Ketoglutaryl-[acp] methyl ester. Malonyl-[acp] methyl ester + Malonyl-[acyl-carrier protein] <=> 3-Ketoglutaryl-[acp] methyl ester + CO2 + Acyl-carrier protein (R10115, EC 2.3.1.179). Catalysed by 3-oxoacyl-[acyl-carrier-protein] synthase II: 101747135.
* Glutaryl-[acp] methyl ester <=> 3-Ketopimeloyl-[acp] methyl ester. Glutaryl-[acp] methyl ester + Malonyl-[acyl-carrier protein] <=> 3-Ketopimeloyl-[acp] methyl ester + CO2 + Acyl-carrier protein (R10119, EC 2.3.1.179). Catalysed by 3-oxoacyl-[acyl-carrier-protein] synthase II: 101747135.
* Uridine <=> alpha-D-Ribose 1-phosphate. Uridine + Orthophosphate <=> Uracil + alpha-D-Ribose 1-phosphate (R01876, EC 2.4.2.3). Catalysed by uridine phosphorylase: 101736970, 101744496.
* Riboflavin <=> FMN. ATP + Riboflavin <=> ADP + FMN (R00549, EC 2.7.1.26). Catalysed by riboflavin kinase: Rfk (101738529).
* FMN <=> FAD. ATP + FMN <=> Diphosphate + FAD (R00161, EC 2.7.7.2). Catalysed by FAD synthetase: 101736382.
* 5-Methoxy-2-methyl-3-(all-trans-polyprenyl)benzene-1,4-diol <=> 3-Demethylubiquinol. 5-Methoxy-2-methyl-3-(all-trans-polyprenyl)benzene-1,4-diol + Reduced acceptor + Oxygen <=> 3-Demethylubiquinol + Acceptor + H2O (R12067, EC 1.14.99.60). Catalysed by 3-demethoxyubiquinol 3-hydroxylase: Coq7.
* L-Cystathionine <=> L-Homocysteine. L-Cystathionine + H2O <=> L-Homocysteine + Ammonia + Pyruvate (R01286, EC 4.4.1.13). Catalysed by kynurenine---oxoglutarate transaminase / cysteine-S-conjugate beta-lyase / glutamine---phenylpyruvate transaminase: Kyat (101742893).
* (GlcNAc)3 (Man)5 (Asn)1 <=> (GlcNAc)3 (Man)3 (Asn)1. G00013 + 2 H2O <=> G00014 + 2 alpha-D-Mannose (R05984, EC 3.2.1.114). Catalysed by alpha-mannosidase II: alpha-Man-IIa (101742043).
* (GlcNAc)3 (Man)3 (Asn)1 <=> (GlcNAc)4 (Man)3 (Asn)1. UDP-N-acetyl-D-glucosamine + G00014 <=> UDP + G00015 (R05985, EC 2.4.1.143). Catalysed by alpha-1,6-mannosyl-glycoprotein beta-1,2-N-acetylglucosaminyltransferase: Mgat2 (101735304).
* (GlcNAc)4 (Man)3 (Asn)1 <=> (GlcNAc)5 (Man)3 (Asn)1. UDP-N-acetyl-D-glucosamine + G00015 <=> UDP + G00020 (R05987, EC 2.4.1.145). Catalysed by alpha-1,3-mannosylglycoprotein beta-1,4-N-acetylglucosaminyltransferase A/B: 101740839.
* (GlcNAc)4 (Man)3 (Asn)1 <=> Core fucose. GDP-L-fucose + G00015 <=> GDP + Core fucose (R05988, EC 2.4.1.68). Catalysed by glycoprotein 6-alpha-L-fucosyltransferase: FucT6 (101745965).
* 5-Carboxy-2-pentenoyl-CoA <=> (3S)-3-Hydroxyadipyl-CoA. 5-Carboxy-2-pentenoyl-CoA + H2O <=> (3S)-3-Hydroxyadipyl-CoA (R06942, EC 4.2.1.17). Catalysed by enoyl-CoA hydratase: Echs1; enoyl-CoA hydratase / long-chain 3-hydroxyacyl-CoA dehydrogenase: Mtpalpha.
* (3S)-3-Hydroxyadipyl-CoA <=> 3-Oxoadipyl-CoA. (3S)-3-Hydroxyadipyl-CoA + NAD+ <=> 3-Oxoadipyl-CoA + NADH + H+ (R06941, EC 1.1.1.35). Catalysed by 3-hydroxyacyl-CoA dehydrogenase: 3HCD, 732951.
* D-Fructose 6-phosphate <=> D-Mannose 6-phosphate. D-Mannose 6-phosphate <=> D-Fructose 6-phosphate (R00772, EC 5.3.1.8). Catalysed by mannose-6-phosphate isomerase: Mpi (101739279).
* Oxaloacetate <=> L-Aspartate. L-Aspartate + 2-Oxoglutarate <=> Oxaloacetate + L-Glutamate (R00355, EC 2.6.1.1). Catalysed by aspartate aminotransferase, cytoplasmic: Got1; aspartate aminotransferase, mitochondrial: Got2.
* Pyruvate <=> L-Alanine. L-Alanine + 2-Oxoglutarate <=> Pyruvate + L-Glutamate (R00258, EC 2.6.1.2). Catalysed by alanine transaminase: 101746890, 101747023.
* 7,8-Dihydroneopterin 3'-triphosphate <=> 6-Carboxy-5,6,7,8-tetrahydropterin. 7,8-Dihydroneopterin 3'-triphosphate + H2O <=> 6-Carboxy-5,6,7,8-tetrahydropterin + Acetaldehyde + Triphosphate (R09959, EC 4.1.2.50). Catalysed by 6-pyruvoyltetrahydropterin/6-carboxytetrahydropterin synthase: purple.
* Acetate <=> Acetyl-CoA. ATP + Acetate + CoA <=> AMP + Diphosphate + Acetyl-CoA (R00235, EC 6.2.1.1). Catalysed by acetyl-CoA synthetase: AcCoAS (101746722).
* L-Gulonate <=> L-Gulono-1,4-lactone. L-Gulono-1,4-lactone + H2O <=> L-Gulonate (R02933, EC 3.1.1.17). Catalysed by gluconolactonase: 101743375, 101745537, 101745880.
* 2-Oxo-3-hydroxy-4-phosphobutanoate <=> O-Phospho-4-hydroxy-L-threonine. O-Phospho-4-hydroxy-L-threonine + 2-Oxoglutarate <=> 2-Oxo-3-hydroxy-4-phosphobutanoate + L-Glutamate (R05085, EC 2.6.1.52). Catalysed by phosphoserine aminotransferase: Psat1.
* Pyridoxine phosphate <=> Pyridoxal phosphate. Pyridoxine phosphate + Oxygen <=> Hydrogen peroxide + Pyridoxal phosphate (R00278, EC 1.4.3.5). Catalysed by pyridoxamine 5'-phosphate oxidase: 101747043, Pnpo (693010).
* Thiamin monophosphate <=> Thiamine. Thiamin monophosphate + H2O <=> Thiamine + Orthophosphate (R02135, EC 3.1.3.1, 3.1.3.2). Catalysed by alkaline phosphatase: 101735490, 101737199, 101742146, 101743834, 101747022, Alps, Alpm; low molecular weight phosphotyrosine protein phosphatase: 692857.
* Thiamine <=> Thiamin diphosphate. ATP + Thiamine <=> AMP + Thiamin diphosphate (R00619, EC 2.7.6.2). Catalysed by thiamine pyrophosphokinase: 101745539.
* L-Tryptophan <=> Tryptamine. L-Tryptophan <=> Tryptamine + CO2 (R00685, EC 4.1.1.105, 4.1.1.28). Catalysed by aromatic-L-amino-acid/L-tryptophan decarboxylase: 101745777, 692675.
* (S)-Dihydroorotate <=> Orotate. (S)-Dihydroorotate + Quinone <=> Orotate + Hydroquinone (R01868, EC 1.3.5.2). Catalysed by dihydroorotate dehydrogenase: Dhod (101737574).
* Orotate + 5-Phospho-alpha-D-ribose 1-diphosphate <=> Orotidine 5'-phosphate. Orotidine 5'-phosphate + Diphosphate <=> Orotate + 5-Phospho-alpha-D-ribose 1-diphosphate (R01870, EC 2.4.2.10). Catalysed by uridine monophosphate synthetase: r-l (692850).
* Orotidine 5'-phosphate <=> UMP. Orotidine 5'-phosphate <=> UMP + CO2 (R00965, EC 4.1.1.23). Catalysed by uridine monophosphate synthetase: r-l.
* [Protein]-L-serine + UDP-N-acetyl-D-galactosamine <=> Tn antigen. UDP-N-acetyl-D-galactosamine + [Protein]-L-serine <=> UDP + Tn antigen (R05907, EC 2.4.1.41). Catalysed by polypeptide N-acetylgalactosaminyltransferase: Pgant7 (101735613), 101735893, Pgant9 (101736088), 101736677, 101737401, 101738790, 101738869, Pgant5 (101744145).
* Tn antigen <=> Thomsen-Friedenreich antigen. UDP-D-galactose + Tn antigen <=> UDP + Thomsen-Friedenreich antigen (R05908, EC 2.4.1.122). Catalysed by glycoprotein-N-acetylgalactosamine 3-beta-galactosyltransferase: C1GalTA (101746328).
* L-Threonine <=> 2-Oxobutanoate. L-Threonine <=> 2-Oxobutanoate + Ammonia (R00996, EC 4.3.1.19). Catalysed by threonine dehydratase: 101740961, 101741102, 101741242, 101741659, 101744012, 101746658.
* L-Cystathionine <=> L-Cysteine. L-Cystathionine + H2O <=> L-Cysteine + Ammonia + 2-Oxobutanoate (R01001, EC 4.4.1.1). Catalysed by cystathionine gamma-lyase: Cth (692801).
* N-Acetyl-D-mannosamine 6-phosphate <=> N-Acetylneuraminate 9-phosphate. N-Acetylneuraminate 9-phosphate + Orthophosphate <=> N-Acetyl-D-mannosamine 6-phosphate + Phosphoenolpyruvate + H2O (R04435, EC 2.5.1.56, 2.5.1.57). Catalysed by sialic acid synthase: NANS (101744099).
* N-Acetylneuraminate 9-phosphate <=> N-Acetylneuraminate. N-Acetylneuraminate 9-phosphate + H2O <=> N-Acetylneuraminate + Orthophosphate (R01805, EC 3.1.3.29). Catalysed by N-acylneuraminate-9-phosphatase: 101736830.
* L-Tyrosine <=> Tyramine. L-Tyrosine <=> Tyramine + CO2 (R00736, EC 4.1.1.28). Catalysed by aromatic-L-amino-acid/L-tryptophan decarboxylase: 101745777, 692675.
* Ammonia <=> L-Glutamine. ATP + L-Glutamate + Ammonia <=> ADP + Orthophosphate + L-Glutamine (R00253, EC 6.3.1.2). Catalysed by glutamine synthetase: 101735436, 101738265, 101740405, 101741446, 101741588.
* (2R)-3-Sulfolactate <=> 3-Sulfopyruvate. (2R)-3-Sulfolactate + NAD+ <=> 3-Sulfopyruvate + NADH + H+ (R07136, EC 1.1.1.37). Catalysed by malate dehydrogenase: Mdh1; malate dehydrogenase: Mdh2, 101740981, 101741175, 101746906.
* N-Acetylornithine <=> L-Ornithine. N-Acetylornithine + H2O <=> Acetate + L-Ornithine (R00669, EC 3.5.1.14). Catalysed by aminoacylase: 101742389, 101742637, 101745900, 101746001, 101746161, 101746807.
* L-Aspartate <=> beta-Alanine. L-Aspartate <=> beta-Alanine + CO2 (R00489, EC 4.1.1.11, 4.1.1.15). Catalysed by glutamate decarboxylase: Gad1; sulfinoalanine decarboxylase / aspartate 1-decarboxylase: 101735396, black (101739336).
* Acetoacetate <=> (R)-3-Hydroxybutanoate. (R)-3-Hydroxybutanoate + NAD+ <=> Acetoacetate + NADH + H+ (R01361, EC 1.1.1.30). Catalysed by 3-hydroxybutyrate dehydrogenase: sro (100422790), 101739940.
* L-Serine <=> Pyruvate. L-Serine <=> Pyruvate + Ammonia (R00220, EC 4.3.1.19). Catalysed by threonine dehydratase: 101740961, 101741102, 101741242, 101741659, 101744012, 101746658.
* Spermine <=> 3-Aminopropanal. Spermine + Oxygen + H2O <=> Spermidine + 3-Aminopropanal + Hydrogen peroxide (R09076, EC 1.5.3.16). Catalysed by spermine oxidase: 101742997, 101745648.
* 3-Aminopropanal <=> beta-Alanine. 3-Aminopropanal + NAD+ + H2O <=> beta-Alanine + NADH + H+ (R00904, EC 1.2.1.3, 1.2.1.5). Catalysed by aldehyde dehydrogenase (NAD+): 101740694, 105842100, 692889, 692988, Aldh; aldehyde dehydrogenase (NAD(P)+): 101735899; aldehyde dehydrogenase family 7 member A1: Aldh7A1.
* N-Acetyl-alpha-D-galactosamine 1-phosphate <=> UDP-N-acetyl-D-galactosamine. UTP + N-Acetyl-alpha-D-galactosamine 1-phosphate <=> Diphosphate + UDP-N-acetyl-D-galactosamine (R10183, EC 2.7.7.83). Catalysed by UDP-N-acetylglucosamine/UDP-N-acetylgalactosamine diphosphorylase: mmy.
